Glycerophospholipid metabolism in Latilactobacillus sakei
Subsystem of Lactobacillus sakei strain RI-412 (Tjmoutinho/Lactobacillus), a genome-scale metabolic model of Latilactobacillus sakei. It holds 9 reactions and 11 genes.
The model file names no subsystems; reactions are grouped by the subsystem or pathway that their identifiers have in BiGG, VMH, KEGG or MetaCyc, so a group may be only a fragment of its pathway.

1. sn-Glycero-3-phosphocholine glycerophosphohydrolase, EC 3.1.4.2, 3.1.4.46
   H2O + Glycerophosphocholine -> H+ + Glycerol-3-phosphate + Choline  (cytosol)
   Genes: 1599__SBML_DOT*SBML_DOT__peg_._1001 or 1599__SBML_DOT*SBML_DOT__peg_._275 or 1599__SBML_DOT*SBML_DOT__peg_._967

2. sn-Glycerol-3-phosphate:NADP+ 2-oxidoreductase, EC 1.1.1.94
   NADP + Glycerol-3-phosphate <-> NADPH + H+ + Glycerone-phosphate  (cytosol)
   Genes: 1599__SBML_DOT*SBML_DOT__peg_._209 or 1599__SBML_DOT*SBML_DOT__peg_._209

3. sn-Glycerol-3-phosphate:NAD+ 2-oxidoreductase, EC 1.1.1.8, 1.1.1.94
   NAD + Glycerol-3-phosphate <-> NADH + H+ + Glycerone-phosphate  (cytosol)
   Genes: 1599__SBML_DOT*SBML_DOT__peg_._209 or 1599__SBML_DOT*SBML_DOT__peg_._209

4. sn-Glycerol-3-phosphate:(acceptor) 2-oxidoreductase, EC 1.1.5.3, 1.1.99.5
   FAD + H+ + Glycerol-3-phosphate <-> Glycerone-phosphate + FADH2  (cytosol)
   Genes: 1599__SBML_DOT*SBML_DOT__peg_._340

5. sn-Glycero-3-phosphoethanolamine glycerophosphohydrolase, EC 3.1.4.2, 3.1.4.46
   H2O + Glycerophosphoethanolamine <-> H+ + Glycerol-3-phosphate + Aminoethanol  (cytosol)
   Genes: 1599__SBML_DOT*SBML_DOT__peg_._1001 or 1599__SBML_DOT*SBML_DOT__peg_._275 or 1599__SBML_DOT*SBML_DOT__peg_._967

6. CTP:sn-glycerol-3-phosphate cytidylyltransferase, EC 2.7.7.39
   CTP + Glycerol-3-phosphate <-> PPi + CDPglycerol  (cytosol)
   Genes: 1599__SBML_DOT*SBML_DOT__peg_._71 or 1599__SBML_DOT*SBML_DOT__peg_._730

7. ethanolamine ammonia-lyase (acetaldehyde-forming), EC 4.3.1.7
   Aminoethanol <-> NH3 + Acetaldehyde  (cytosol)
   Genes: 1599__SBML_DOT*SBML_DOT__peg_._14 or 1599__SBML_DOT*SBML_DOT__peg_._344

8. ATP:choline phosphotransferase, EC 2.7.1.32
   ATP + Choline <-> ADP + H+ + Phosphocholine  (cytosol)
   Genes: 1599__SBML_DOT*SBML_DOT__peg_._391

9. CTP:ethanolamine-phosphate cytidylyltransferase, EC 2.7.7.14
   CTP + Phosphoethanolamine <-> PPi + CDPethanolamine  (cytosol)
   Genes: 1599__SBML_DOT*SBML_DOT__peg_._1283

Genes: 1599__SBML_DOT*SBML_DOT__peg_._14, 1599__SBML_DOT*SBML_DOT__peg_._344, 1599__SBML_DOT*SBML_DOT__peg_._209, 1599__SBML_DOT*SBML_DOT__peg_._1001, 1599__SBML_DOT*SBML_DOT__peg_._275, 1599__SBML_DOT*SBML_DOT__peg_._967, 1599__SBML_DOT*SBML_DOT__peg_._1283, 1599__SBML_DOT*SBML_DOT__peg_._391, 1599__SBML_DOT*SBML_DOT__peg_._340, 1599__SBML_DOT*SBML_DOT__peg_._71, 1599__SBML_DOT*SBML_DOT__peg_._730